One subsystem of filtered-Reactions.tbl (DriesClose/Validation-PaRMMoSaHN), a genome-scale metabolic model of an organism or community that the file does not name: 13 reactions and 7 genes.

1. D-gluconate hydro-lyase (2-dehydro-3-deoxy-D-gluconate-forming), EC 4.2.1.140, 4.2.1.39
   GLCN → H2O + 2-keto-3-deoxygluconate  (cytosol)
   Genes: OCPOBL_03990 or OCPOBL_24255
   MetaNetX MNXR107047

2. 3-Phospho-D-erythronate hydro-lyase, EC 4.2.1.11
   3-Phospho-D-erythronate ⇌ H2O + Phosphoenol-4-deoxy-3-tetrulosonate  (cytosol)
   Genes: OCPOBL_03835
   KEGG R04206; MetaNetX MNXR108733

3. pyruvate ferredoxin oxidoreductase, EC 1.2.7.1
   CO2 + H+ + Acetyl-CoA + 2 Reducedferredoxin ⇌ Pyruvate + CoA + 2 Oxidizedferredoxin  (cytosol)
   Genes: OCPOBL_02565 or OCPOBL_19005

4. ATP:(R)-glycerate 2-phosphotransferase, EC 2.7.1.31
   ATP + Glycerate → H+ + ADP + 2-Phospho-D-glycerate  (cytosol)
   Genes: OCPOBL_26865
   KEGG R08572; MetaNetX MNXR100329

5. 2-phospho-D-glycerate hydro-lyase (phosphoenolpyruvate-forming), EC 4.2.1.11
   2-Phospho-D-glycerate ⇌ H2O + Phosphoenolpyruvate  (cytosol)
   Genes: OCPOBL_03835
   KEGG R00658; MetaNetX MNXR97932

6. ATP:pyruvate 2-O-phosphotransferase, EC 2.7.1.40
   H+ + ADP + Phosphoenolpyruvate → Pyruvate + ATP  (cytosol)
   Genes: OCPOBL_28815
   KEGG R00200; MetaNetX MNXR103371

7. GTP:pyruvate 2-O-phosphotransferase, EC 2.7.1.40
   H+ + Phosphoenolpyruvate + GDP → Pyruvate + GTP  (cytosol)
   Genes: OCPOBL_28815
   KEGG R00430; MetaNetX MNXR100460

8. CTP:pyruvate 2-O-phosphotransferase, EC 2.7.1.40
   H+ + Phosphoenolpyruvate + CDP → Pyruvate + CTP  (cytosol)
   Genes: OCPOBL_28815
   KEGG R00572; MetaNetX MNXR103373

9. UTP:pyruvate 2-O-phosphotransferase, EC 2.7.1.40
   H+ + UDP + Phosphoenolpyruvate → Pyruvate + UTP  (cytosol)
   Genes: OCPOBL_28815
   KEGG R00659; MetaNetX MNXR103372

10. ITP:pyruvate 2-O-phosphotransferase, EC 2.7.1.40
   H+ + Phosphoenolpyruvate + IDP → Pyruvate + ITP  (cytosol)
   Genes: OCPOBL_28815
   KEGG R00724; MetaNetX MNXR103374

11. dATP:pyruvate 2-O-phosphotransferase, EC 2.7.1.40
   H+ + Phosphoenolpyruvate + dADP → Pyruvate + dATP  (cytosol)
   Genes: OCPOBL_28815
   KEGG R01138; MetaNetX MNXR97145

12. dGTP:pyruvate 2-O-phosphotransferase, EC 2.7.1.40
   H+ + Phosphoenolpyruvate + dGDP → Pyruvate + dGTP  (cytosol)
   Genes: OCPOBL_28815
   KEGG R01858; MetaNetX MNXR95613

13. NTP:pyruvate O2-phosphotransferase, EC 2.7.1.40
   H+ + Phosphoenolpyruvate + NDP → Pyruvate + NTP  (cytosol)
   Genes: OCPOBL_28815
   KEGG R02320; MetaNetX MNXR107441

Genes: OCPOBL_28815, OCPOBL_03835, OCPOBL_03990, OCPOBL_24255, OCPOBL_02565, OCPOBL_19005, OCPOBL_26865

Subsystem: Entner-Doudoroff pathway II (non-phosphorylative)